Metabolite Repair in an organism or community that the file does not name
Subsystem of SRR9275368.asm1 (Gibbons-Lab/2021_microbiome_course_data), a genome-scale metabolic model of an organism or community that the file does not name. It holds 8 reactions and 2 genes.
The model file names no subsystems; reactions are grouped by the subsystem or pathway that their identifiers have in BiGG, VMH, KEGG or MetaCyc, so a group may be only a fragment of its pathway.

- H2O + NADH -> (R)-NADHX in the cytosol. NADH hydratase, encoded by k141_316_110 (can also be spontaneous).
- Adenosine 5'-(3-{5-[(2S)-5-carbamoyl-2-hydroxy-3,4-dihydropyridin-1-yl]-5-deoxy-?-D-ribofuranosyl} dihydrogen diphosphate) <-> (R)-NADHX in the cytosol. NADHX epimerase, encoded by k141_143_121.
- H2O + NADH -> Adenosine 5'-(3-{5-[(2S)-5-carbamoyl-2-hydroxy-3,4-dihydropyridin-1-yl]-5-deoxy-?-D-ribofuranosyl} dihydrogen diphosphate) in the cytosol. NADH hydratase, encoded by k141_316_110 (can also be spontaneous).
- ADP + Adenosine 5'-(3-{5-[(2S)-5-carbamoyl-2-hydroxy-3,4-dihydropyridin-1-yl]-5-deoxy-?-D-ribofuranosyl} dihydrogen diphosphate) -> AMP + H+ + NADH + Phosphate in the cytosol. NADHX dehydratase, encoded by k141_143_121.
- H2O + NADPH -> (R)-NADPHX in the cytosol. NADPH hydratase, encoded by k141_316_110 (can also be spontaneous).
- (R)-NADPHX <-> (S)-NADPHX in the cytosol. NADPHX epimerase, encoded by k141_143_121.
- ADP + (S)-NADPHX -> AMP + H+ + NADPH + Phosphate in the cytosol. NADPHX dehydratase, encoded by k141_143_121.
- H2O + NADPH -> (S)-NADPHX in the cytosol. NADPH hydratase, encoded by k141_316_110 (can also be spontaneous).